AGORA2 Bacillus subtilis subsp spizizenii DV1 B 1: Lysine metabolism
Organism: Bacillus subtilis subsp spizizenii DV1 B 1
9 reactions and 12 genes.

1. 4-hydroxy-tetrahydrodipicolinate synthase
   L-Aspartate 4-semialdehyde + Pyruvate <-> 4-hydroxy-tetrahydrodipicolinate + H2O + H+  (cytosol)
   Genes: 1051503.3.1827.peg or 1051503.3.3321.peg or 1051503.3.3902.peg

2. 4-hydroxy-tetrahydrodipicolinate reductase
   4-hydroxy-tetrahydrodipicolinate + H+ + NADH <-> H2O + NAD+ + 2,3,4,5-Tetrahydrodipicolinate  (cytosol)
   Genes: 1051503.3.2203.peg

3. L,L-diaminopimelate aminotransferase (irreversible)
   L-glutamate + H2O + H+ + 2,3,4,5-Tetrahydrodipicolinate -> LL-2,6-Diaminoheptanedioate + 2-Oxoglutarate  (cytosol)
   Genes: 1051503.3.1547.peg

4. diaminopimelate epimerase, EC 5.1.1.7
   LL-2,6-Diaminoheptanedioate <-> meso-2,6-Diaminoheptanedioate  (cytosol)
   Genes: GYQ_RS0116305
   MetaNetX MNXR1432

5. diaminopimelate decarboxylase, EC 4.1.1.20
   meso-2,6-Diaminoheptanedioate + H+ -> CO2 + L-lysine  (cytosol)
   Genes: 1051503.3.2691_22.peg
   MetaNetX MNXR1430

6. Lysine 2,3-aminomutase (EC 5.4.3.2)
   L-lysine <-> (3S)-3,6-Diaminohexanoate  (cytosol)
   Genes: GYQ_RS0110695
   MetaNetX MNXR3345

7. lysine decarboxylase, EC 4.1.1.18
   H+ + L-lysine -> 1,5-Diaminopentane + CO2  (cytosol)
   Genes: GYQ_RS0108195
   MetaNetX MNXR3346

8. Acetyl-L,L-diaminopimelate aminotransferase, EC 2.6.1.-
   2-Oxoglutarate + N6-Acetyl-LL-2,6-diaminoheptanedioate <-> N Acetyl L 2 amino 6 oxopimelate + L-glutamate  (cytosol)
   Genes: 1051503.3.1548.peg or 1051503.3.358.peg
   MetaNetX MNXR36038

9. N-acetyl-L,L-diaminopimelate deacetylase irreversible
   H2O + N6-Acetyl-LL-2,6-diaminoheptanedioate -> LL-2,6-Diaminoheptanedioate + Acetate  (cytosol)
   Genes: 1051503.3.3208_17.peg